# Butanoate metabolism - Colwellia sp. Arc7-D
KEGG pathway cola00650
Organism: Colwellia sp. Arc7-D (Prokaryotes > Bacteria > other Gammaproteobacteria > Colwellia)
Genes are placed on KEGG's reference pathway by orthology. The organism may not use every step.
Class: Metabolism > Carbohydrate metabolism

[GABA (gamma-Aminobutyrate) shunt (module M00027, partly present)]
(1) L-Glutamate => 4-Aminobutanoate. Reaction R00261. No gene is listed for this step.
(2) 4-Aminobutanoate <=> Succinate semialdehyde. 4-Aminobutanoate + 2-Oxoglutarate <=> Succinate semialdehyde + L-Glutamate (R01648, EC 2.6.1.19). Catalysed by 4-aminobutyrate aminotransferase / (S)-3-amino-2-methylpropionate transaminase / 5-aminovalerate transaminase: gabT (DBO93_13300).
(3) Succinate semialdehyde => Succinate. Succinate semialdehyde + NAD+ + H2O <=> Succinate + NADH + H+ (R00713, EC 1.2.1.16). Catalysed by succinate-semialdehyde dehydrogenase / glutarate-semialdehyde dehydrogenase: DBO93_13305. Alternatively: Succinate semialdehyde + NADP+ + H2O <=> Succinate + NADPH + H+ (R00714, EC 1.2.1.16, 1.2.1.79). Catalysed by succinate-semialdehyde dehydrogenase / glutarate-semialdehyde dehydrogenase: DBO93_13305.

[Ketone body biosynthesis, acetyl-CoA => acetoacetate/3-hydroxybutyrate/acetone (module M00088, partly present)]
(1) Acetyl-CoA <=> Acetoacetyl-CoA. 2 Acetyl-CoA <=> CoA + Acetoacetyl-CoA (R00238, EC 2.3.1.9). Catalysed by acetyl-CoA C-acetyltransferase: DBO93_10890, DBO93_09050.
(2) Acetoacetyl-CoA + Acetyl-CoA => (S)-3-Hydroxy-3-methylglutaryl-CoA. Reaction R01978. No gene is listed for this step.
(3) (S)-3-Hydroxy-3-methylglutaryl-CoA => Acetoacetate + Acetyl-CoA. (S)-3-Hydroxy-3-methylglutaryl-CoA <=> Acetyl-CoA + Acetoacetate (R01360, EC 4.1.3.4). Catalysed by hydroxymethylglutaryl-CoA lyase: DBO93_10920.
(4) Acetoacetate <=> (R)-3-Hydroxybutanoate. (R)-3-Hydroxybutanoate + NAD+ <=> Acetoacetate + NADH + H+ (R01361, EC 1.1.1.30). Catalysed by 3-hydroxybutyrate dehydrogenase: DBO93_13700.
(5) From the product of step 3: Acetoacetate => Acetone. Reaction R01366. No gene is listed for this step.

[Further reactions]
Acetoacetate <=> Acetoacetyl-CoA. Succinyl-CoA + Acetoacetate <=> Succinate + Acetoacetyl-CoA (R00410, EC 2.8.3.5). Catalysed by 3-oxoacid CoA-transferase subunit A: DBO93_10925; 3-oxoacid CoA-transferase subunit B: DBO93_10930.
Succinate <=> Fumarate. Quinone + Succinate <=> Hydroquinone + Fumarate (R02164, EC 1.3.5.1). Catalysed by succinate dehydrogenase flavoprotein subunit: DBO93_07330; succinate dehydrogenase iron-sulfur subunit: sdhB (DBO93_07335); succinate dehydrogenase cytochrome b subunit: sdhC (DBO93_07320); succinate dehydrogenase membrane anchor subunit: sdhD (DBO93_07325).
Pyruvate => (S)-2-Acetolactate. (S)-2-Acetolactate + CO2 <=> 2 Pyruvate (R00226, EC 2.2.1.6). Catalysed by acetolactate synthase I/II/III large subunit: DBO93_17980, DBO93_11105, DBO93_06670; acetolactate synthase I/III small subunit: DBO93_11110; acetolactate synthase II small subunit: DBO93_17985.
Diacetyl => (S)-Acetoin. Diacetyl + NADH + H+ <=> (S)-Acetoin + NAD+ (R09078, EC 1.1.1.304). Catalysed by meso-butanediol dehydrogenase / (S,S)-butanediol dehydrogenase / diacetyl reductase: DBO93_07145.
(S)-Acetoin <=> (S,S)-Butane-2,3-diol. (S,S)-Butane-2,3-diol + NAD+ <=> (S)-Acetoin + NADH + H+ (R03707, EC 1.1.1.76). Catalysed by meso-butanediol dehydrogenase / (S,S)-butanediol dehydrogenase / diacetyl reductase: DBO93_07145.
Crotonoyl-CoA => Butanoyl-CoA. Butanoyl-CoA + NAD+ <=> Crotonoyl-CoA + NADH + H+ (R01171, EC 1.3.1.44). Catalysed by enoyl-[acyl-carrier protein] reductase / trans-2-enoyl-CoA reductase (NAD+): DBO93_14190.
Crotonoyl-CoA <=> (S)-3-Hydroxybutanoyl-CoA. (S)-3-Hydroxybutanoyl-CoA <=> Crotonoyl-CoA + H2O (R03026, EC 4.2.1.17). Catalysed by 3-hydroxyacyl-CoA dehydrogenase / enoyl-CoA hydratase / 3-hydroxybutyryl-CoA epimerase: DBO93_03910; 3-hydroxyacyl-CoA dehydrogenase / enoyl-CoA hydratase / 3-hydroxybutyryl-CoA epimerase / enoyl-CoA isomerase: DBO93_02420.
(S)-3-Hydroxybutanoyl-CoA <=> Acetoacetyl-CoA. (S)-3-Hydroxybutanoyl-CoA + NAD+ <=> Acetoacetyl-CoA + NADH + H+ (R01975, EC 1.1.1.35). Catalysed by 3-hydroxyacyl-CoA dehydrogenase / enoyl-CoA hydratase / 3-hydroxybutyryl-CoA epimerase: DBO93_03910; 3-hydroxyacyl-CoA dehydrogenase / enoyl-CoA hydratase / 3-hydroxybutyryl-CoA epimerase / enoyl-CoA isomerase: DBO93_02420; 3-hydroxyacyl-CoA dehydrogenase: DBO93_06700.
(S)-3-Hydroxybutanoyl-CoA <=> (R)-3-Hydroxybutanoyl-CoA (R03276, EC 5.1.2.3). Catalysed by 3-hydroxyacyl-CoA dehydrogenase / enoyl-CoA hydratase / 3-hydroxybutyryl-CoA epimerase: DBO93_03910; 3-hydroxyacyl-CoA dehydrogenase / enoyl-CoA hydratase / 3-hydroxybutyryl-CoA epimerase / enoyl-CoA isomerase: DBO93_02420.
Glutaconyl-1-CoA => Crotonoyl-CoA. Glutaconyl-1-CoA <=> Crotonoyl-CoA + CO2 (R03028, EC 1.3.8.6, 7.2.4.5). Catalysed by carboxybiotin decarboxylase: DBO93_14070.
meso-2,3-Butanediol <=> (R)-Acetoin. meso-2,3-Butanediol + NAD+ <=> (R)-Acetoin + NADH + H+ (R10505, EC 1.1.1.-). Catalysed by meso-butanediol dehydrogenase / (S,S)-butanediol dehydrogenase / diacetyl reductase: DBO93_07145.

[Compounds on the reference map, across all species]
Pyruvate; Acetyl-CoA; L-Glutamate; 2-Oxoglutarate; Succinate; Succinyl-CoA; Fumarate; Methanol; Butanoyl-CoA; Acetoacetate; Acetone; Succinate semialdehyde; Butanoic acid; Acetoacetyl-CoA; 4-Aminobutanoate; (S)-3-Hydroxy-3-methylglutaryl-CoA; (R)-Malate; Diacetyl; (R)-Acetoin; Crotonoyl-CoA; 4-Hydroxybutanoic acid; (R)-3-Hydroxybutanoate; (S)-3-Hydroxybutanoyl-CoA; Maleic acid; Butanal; (S)-Acetoin; Propan-2-ol; Vinylacetyl-CoA; Glutaconyl-1-CoA; Butanoylphosphate; 2-Hydroxyglutarate; (R,R)-Butane-2,3-diol; (S,S)-Butane-2,3-diol; 2-Hydroxyglutaryl-CoA; (R)-3-Hydroxybutanoyl-CoA; (R)-3-((R)-3-Hydroxybutanoyloxy)butanoate; (S)-2-Acetolactate; 1-Butanol; Poly-beta-hydroxybutyrate; 3-Butynoate; 3-Butyn-1-al; 3-Butyn-1-ol; 4-Hydroxybutyryl-CoA; Methyl acetate; meso-2,3-Butanediol; Propane; Butane

[Related pathways]
Glycolysis / Gluconeogenesis; Citrate cycle (TCA cycle); Alanine, aspartate and glutamate metabolism; Arginine and proline metabolism; Pyruvate metabolism; Vitamin B6 metabolism
